Path2Models BMID000000142581: Naphthalene degradation
Organism: Listeria monocytogenes SLCC2372
2 reactions and 1 gene.
The model assigns no subsystems; reactions are grouped by the KEGG pathway of their KEGG reaction, so a group may be only a fragment of its pathway. Arrows are two-way because the pipeline did not curate directions.

1. 1-hydroxymethylnaphthalene:NAD+ oxidoreductase (MNXR16994_i), EC 1.1.1.1
   H(+) + NADH(2-) + 1-naphthaldehyde <-> (1-naphthyl)methanol + NAD(+)  (intracellular)
   Genes: LMOSLCC2372_1699

2. (2-naphthyl)methanol:NAD+ oxidoreductase (MNXR12173_i), EC 1.1.1.1, 1.1.1.90
   H(+) + NADH(2-) + 2-naphthaldehyde <-> (2-naphthyl)methanol + NAD(+)  (intracellular)
   Genes: LMOSLCC2372_1699